Pathway: Ascorbate and aldarate metabolism - Pasteurella multocida 36950
KEGG pathway pmp00053
Organism: Pasteurella multocida 36950 (Prokaryotes > Bacteria > other Gammaproteobacteria > Pasteurella)
Genes are placed on KEGG's reference pathway by orthology. The organism may not use every step.
Class: Metabolism > Carbohydrate metabolism

Ascorbate degradation, ascorbate => D-xylulose-5P (module M00550, partly present)
Step 1: Ascorbate => L-Ascorbate 6-phosphate. Protein N(pi)-phospho-L-histidine + Ascorbate <=> Protein histidine + L-Ascorbate 6-phosphate (R07671, EC 2.7.1.194). Catalysed by ascorbate PTS system EIIA or EIIAB component: ulaC (Pmu_08410); ascorbate PTS system EIIC component: ulaA (Pmu_08400).
Step 2: L-Ascorbate 6-phosphate => 3-Dehydro-L-gulonate 6-phosphate. L-Ascorbate 6-phosphate + H2O <=> 3-Dehydro-L-gulonate 6-phosphate (R07677, EC 3.1.1.-). Catalysed by L-ascorbate 6-phosphate lactonase: ulaG (Pmu_08390).
Step 3: 3-Dehydro-L-gulonate 6-phosphate => L-Xylulose 5-phosphate. 3-Dehydro-L-gulonate 6-phosphate + H+ <=> L-Xylulose 5-phosphate + CO2 (R07125, EC 4.1.1.85). Catalysed by 3-dehydro-L-gulonate-6-phosphate decarboxylase: sgbH1 (Pmu_08420), sgbH2 (Pmu_19060).
Step 4: L-Xylulose 5-phosphate => L-Ribulose 5-phosphate. L-Ribulose 5-phosphate <=> L-Xylulose 5-phosphate (R03244, EC 5.1.3.22). Catalysed by L-ribulose-5-phosphate 3-epimerase: sgbU (Pmu_19050).
Step 5: L-Ribulose 5-phosphate <=> D-Xylulose 5-phosphate (R05850, EC 5.1.3.4). Catalysed by L-ribulose-5-phosphate 4-epimerase: sgbE (Pmu_19040).

Further reactions
UDP-glucose => UDP-glucuronate. UDP-glucose + H2O + 2 NAD+ <=> UDP-glucuronate + 2 NADH + 2 H+ (R00286, EC 1.1.1.22). Catalysed by UDPglucose 6-dehydrogenase: hyaC (Pmu_08540).
L-Gulonate <=> L-Gulono-1,4-lactone. L-Gulono-1,4-lactone + H2O <=> L-Gulonate (R02933, EC 3.1.1.17). Catalysed by gluconolactonase: gnl (Pmu_19080).
3-Dehydro-L-gulonate <=> (4R,5S)-4,5,6-Trihydroxy-2,3-dioxohexanoate. 3-Dehydro-L-gulonate + NAD+ <=> (4R,5S)-4,5,6-Trihydroxy-2,3-dioxohexanoate + NADH + H+ (R02637, EC 1.1.1.130). Catalysed by 3-dehydro-L-gulonate 2-dehydrogenase: dlgD (Pmu_19160).
3-Dehydro-L-gulonate <=> (4R,5S)-4,5,6-Trihydroxy-2,3-dioxohexanoate. 3-Dehydro-L-gulonate + NADP+ <=> (4R,5S)-4,5,6-Trihydroxy-2,3-dioxohexanoate + NADPH + H+ (R02639, EC 1.1.1.130). Catalysed by 3-dehydro-L-gulonate 2-dehydrogenase: dlgD.
3-Dehydro-L-gulonate => 3-Dehydro-L-gulonate 6-phosphate. 3-Dehydro-L-gulonate + ATP <=> 3-Dehydro-L-gulonate 6-phosphate + ADP (R07127, EC 2.7.1.53). Catalysed by L-xylulokinase: lyx (Pmu_19070).
